One subsystem of bin14.mdl (vicru93/Community-scale-metabolic-modelling-in-AD), a genome-scale metabolic model of an organism or community that the file does not name: 12 reactions and 39 genes.
The model file names no subsystems; reactions are grouped by the subsystem or pathway that their identifiers have in BiGG, VMH, KEGG or MetaCyc, so a group may be only a fragment of its pathway.

1. Carbon-dioxide:ammonia ligase (ADP-forming,carbamate-phosphorylating), EC 6.3.4.16
   H2O + 2 ATP + CO2 + NH3 → 2 ADP + Phosphate + 3 H+ + Carbamoylphosphate  (cytosol)
   Genes: bin14.fa_assembly.RAST.CDS.1913_mRNA and bin14.fa_assembly.RAST.CDS.1913

2. L-Alanine:NAD+ oxidoreductase (deaminating), EC 1.4.1.1
   H2O + NAD + L-Alanine ⇌ NADH + NH3 + Pyruvate + H+  (cytosol)
   Genes: bin14.fa_assembly.RAST.CDS.1723_mRNA and bin14.fa_assembly.RAST.CDS.1502 and bin14.fa_assembly.RAST.CDS.1502_mRNA and bin14.fa_assembly.RAST.CDS.1723

3. L-aspartate:L-glutamine amido-ligase (AMP-forming), EC 6.3.5.4
   H2O + ATP + L-Aspartate + L-Glutamine → PPi + AMP + L-Glutamate + 2 H+ + L-Asparagine  (cytosol)
   Genes: bin14.fa_assembly.RAST.CDS.1148 and bin14.fa_assembly.RAST.CDS.1148_mRNA

4. L-glutamine:D-fructose-6-phosphate isomerase (deaminating), EC 2.6.1.16
   L-Glutamine + D-fructose-6-phosphate ⇌ L-Glutamate + D-Glucosamine phosphate  (cytosol)
   Genes: bin14.fa_assembly.RAST.CDS.627 and bin14.fa_assembly.RAST.CDS.627_mRNA

5. L-Glutamate:NADP+ oxidoreductase (deaminating), EC 1.4.1.3, 1.4.1.4
   H2O + NADP + L-Glutamate ⇌ NADPH + NH3 + 2-Oxoglutarate + H+  (cytosol)
   Genes: (bin14.fa_assembly.RAST.CDS.629 and bin14.fa_assembly.RAST.CDS.377 and bin14.fa_assembly.RAST.CDS.377_mRNA and bin14.fa_assembly.RAST.CDS.629_mRNA) or (bin14.fa_assembly.RAST.CDS.1149 and bin14.fa_assembly.RAST.CDS.1149_mRNA) or (bin14.fa_assembly.RAST.CDS.1150 and bin14.fa_assembly.RAST.CDS.1893 and bin14.fa_assembly.RAST.CDS.1150_mRNA and bin14.fa_assembly.RAST.CDS.955_mRNA and bin14.fa_assembly.RAST.CDS.1893_mRNA and bin14.fa_assembly.RAST.CDS.955)

6. L-Aspartate:2-oxoglutarate aminotransferase, EC 2.6.1.1
   2-Oxoglutarate + L-Aspartate ⇌ L-Glutamate + Oxaloacetate  (cytosol)
   Genes: (bin14.fa_assembly.RAST.CDS.1438 and bin14.fa_assembly.RAST.CDS.1985 and bin14.fa_assembly.RAST.CDS.533 and bin14.fa_assembly.RAST.CDS.1985_mRNA) or bin14.fa_assembly.RAST.CDS.1438

7. L-Glutamate:NADP+ oxidoreductase (transaminating), EC 1.4.1.13
   NADP + 2 L-Glutamate ⇌ NADPH + 2-Oxoglutarate + L-Glutamine + H+  (cytosol)
   Genes: bin14.fa_assembly.RAST.CDS.1150 and bin14.fa_assembly.RAST.CDS.1893 and bin14.fa_assembly.RAST.CDS.1150_mRNA and bin14.fa_assembly.RAST.CDS.955_mRNA and bin14.fa_assembly.RAST.CDS.1893_mRNA and bin14.fa_assembly.RAST.CDS.1149 and bin14.fa_assembly.RAST.CDS.1149_mRNA and bin14.fa_assembly.RAST.CDS.955

8. L-Glutamine amidohydrolase, EC 3.5.1.2, 6.3.5.4, 3.5.1.38, 6.3.5.5
   H2O + L-Glutamine → NH3 + L-Glutamate  (cytosol)
   Genes: bin14.fa_assembly.RAST.CDS.1425 and bin14.fa_assembly.RAST.CDS.1946_mRNA and bin14.fa_assembly.RAST.CDS.1424_mRNA and bin14.fa_assembly.RAST.CDS.1424 and bin14.fa_assembly.RAST.CDS.348 and bin14.fa_assembly.RAST.CDS.1946 and bin14.fa_assembly.RAST.CDS.1425_mRNA

9. L-Asparagine amidohydrolase, EC 3.5.1.1, 3.5.1.38
   H2O + L-Asparagine → NH3 + L-Aspartate  (cytosol)
   Genes: bin14.fa_assembly.RAST.CDS.319_mRNA and bin14.fa_assembly.RAST.CDS.319

10. L-Aspartate:ammonia ligase (AMP-forming), EC 6.3.1.1, 6.3.5.4
   ATP + NH3 + L-Aspartate → PPi + AMP + 2 H+ + L-Asparagine  (cytosol)
   Genes: bin14.fa_assembly.RAST.CDS.2191 and bin14.fa_assembly.RAST.CDS.2191_mRNA

11. L-Citrulline:L-aspartate ligase (AMP-forming), EC 6.3.4.5
   ATP + L-Aspartate + Citrulline → PPi + AMP + 2 H+ + L-Argininosuccinate  (cytosol)

12. 2-(Nomega-L-arginino)succinate arginine-lyase (fumarate-forming), EC 4.3.2.1
   L-Argininosuccinate ⇌ L-Arginine + Fumarate  (cytosol)
   Genes: bin14.fa_assembly.RAST.CDS.1989 and bin14.fa_assembly.RAST.CDS.1989_mRNA

Genes: bin14.fa_assembly.RAST.CDS.1148, bin14.fa_assembly.RAST.CDS.1148_mRNA, bin14.fa_assembly.RAST.CDS.1989, bin14.fa_assembly.RAST.CDS.1989_mRNA, bin14.fa_assembly.RAST.CDS.2191, bin14.fa_assembly.RAST.CDS.2191_mRNA, bin14.fa_assembly.RAST.CDS.627, bin14.fa_assembly.RAST.CDS.627_mRNA, bin14.fa_assembly.RAST.CDS.1913_mRNA, bin14.fa_assembly.RAST.CDS.1913, bin14.fa_assembly.RAST.CDS.1425, bin14.fa_assembly.RAST.CDS.1946_mRNA, bin14.fa_assembly.RAST.CDS.1424_mRNA, bin14.fa_assembly.RAST.CDS.1424, bin14.fa_assembly.RAST.CDS.348, bin14.fa_assembly.RAST.CDS.1946, bin14.fa_assembly.RAST.CDS.1425_mRNA, bin14.fa_assembly.RAST.CDS.629, bin14.fa_assembly.RAST.CDS.377, bin14.fa_assembly.RAST.CDS.377_mRNA, bin14.fa_assembly.RAST.CDS.629_mRNA, bin14.fa_assembly.RAST.CDS.1149, bin14.fa_assembly.RAST.CDS.1149_mRNA, bin14.fa_assembly.RAST.CDS.1150, bin14.fa_assembly.RAST.CDS.1893, bin14.fa_assembly.RAST.CDS.1150_mRNA, bin14.fa_assembly.RAST.CDS.955_mRNA, bin14.fa_assembly.RAST.CDS.1893_mRNA, bin14.fa_assembly.RAST.CDS.955, bin14.fa_assembly.RAST.CDS.1723_mRNA, bin14.fa_assembly.RAST.CDS.1502, bin14.fa_assembly.RAST.CDS.1502_mRNA, bin14.fa_assembly.RAST.CDS.1723, bin14.fa_assembly.RAST.CDS.1438, bin14.fa_assembly.RAST.CDS.1985, bin14.fa_assembly.RAST.CDS.533, bin14.fa_assembly.RAST.CDS.1985_mRNA, bin14.fa_assembly.RAST.CDS.319_mRNA, bin14.fa_assembly.RAST.CDS.319

Subsystem: Alanine, aspartate and glutamate metabolism